Alternate Carbon Metabolism in an organism or community that the file does not name
Subsystem of bin51.mdl (vicru93/Community-scale-metabolic-modelling-in-AD), a genome-scale metabolic model of an organism or community that the file does not name. It holds 9 reactions and 16 genes.
The model file names no subsystems; reactions are grouped by the subsystem or pathway that their identifiers have in BiGG, VMH, KEGG or MetaCyc, so a group may be only a fragment of its pathway.

1. D-mannose-6-phosphate aldose-ketose-isomerase (rxn00559_c0), EC 5.3.1.8
   D-mannose-6-phosphate ⇌ D-fructose-6-phosphate  (cytosol)
   Genes: bin51.fa_assembly.RAST.CDS.1053_mRNA and bin51.fa_assembly.RAST.CDS.1053

2. Glycolate oxidase (rxn08655_c0)
   Glycolate + Ubiquinone-8 → Glyoxalate + Ubiquinol-8  (cytosol)
   Genes: bin51.fa_assembly.RAST.CDS.2075

3. Glycerone phosphate phosphohydrolase (alkaline optimum) (rxn00743_c0), EC 3.1.3.1, 3.1.3.2
   H2O + Glycerone-phosphate → Phosphate + Glycerone  (cytosol)
   Genes: bin51.fa_assembly.RAST.CDS.2526 and bin51.fa_assembly.RAST.CDS.352 and bin51.fa_assembly.RAST.CDS.352_mRNA and bin51.fa_assembly.RAST.CDS.1844 and bin51.fa_assembly.RAST.CDS.1844_mRNA and bin51.fa_assembly.RAST.CDS.2526_mRNA

4. Glycolate oxidase (rxn08656_c0)
   Glycolate + Menaquinone 8 → Glyoxalate + Menaquinol 8  (cytosol)
   Genes: bin51.fa_assembly.RAST.CDS.2075

5. Maltodextrin phosphorylase (maltohexaose) (rxn08942_c0)
   Phosphate + Maltohexaose ⇌ Glucose-1-phosphate + Maltopentaose  (cytosol)
   Genes: bin51.fa_assembly.RAST.CDS.2545 and bin51.fa_assembly.RAST.CDS.2545_mRNA

6. Maltodextrin phosphorylase (maltopentaose) (rxn08941_c0)
   Phosphate + Maltopentaose ⇌ Glucose-1-phosphate + Maltotetraose  (cytosol)
   Genes: bin51.fa_assembly.RAST.CDS.2545 and bin51.fa_assembly.RAST.CDS.2545_mRNA

7. Glycolate oxidase (rxn08657_c0)
   Glycolate + 2-Demethylmenaquinone 8 → Glyoxalate + 2-Demethylmenaquinol 8  (cytosol)
   Genes: bin51.fa_assembly.RAST.CDS.2075

8. Amylomaltase (maltohexaose) (rxn08129_c0), EC 2.4.1.25
   Maltose + Maltohexaose ⇌ D-Glucose + Maltoheptaose  (cytosol)
   Genes: bin51.fa_assembly.RAST.CDS.2547_mRNA and bin51.fa_assembly.RAST.CDS.2530 and bin51.fa_assembly.RAST.CDS.2547 and bin51.fa_assembly.RAST.CDS.2530_mRNA

9. D-glucose aldose-ketose-isomerase (rxn00223_c0), EC 5.3.1.5
   D-Glucose ⇌ D-Fructose  (cytosol)
   Genes: bin51.fa_assembly.RAST.CDS.2174

Genes: bin51.fa_assembly.RAST.CDS.2545, bin51.fa_assembly.RAST.CDS.2545_mRNA, bin51.fa_assembly.RAST.CDS.2174, bin51.fa_assembly.RAST.CDS.1053_mRNA, bin51.fa_assembly.RAST.CDS.1053, bin51.fa_assembly.RAST.CDS.2075, bin51.fa_assembly.RAST.CDS.2526, bin51.fa_assembly.RAST.CDS.352, bin51.fa_assembly.RAST.CDS.352_mRNA, bin51.fa_assembly.RAST.CDS.1844, bin51.fa_assembly.RAST.CDS.1844_mRNA, bin51.fa_assembly.RAST.CDS.2526_mRNA, bin51.fa_assembly.RAST.CDS.2547_mRNA, bin51.fa_assembly.RAST.CDS.2530, bin51.fa_assembly.RAST.CDS.2547, bin51.fa_assembly.RAST.CDS.2530_mRNA